One subsystem of Listeria_monocytogenes_serotype_7_SLCC_2482 (opencobra/cobratoolbox), a genome-scale metabolic model of Listeria monocytogenes serotype 7: 4 reactions and 5 genes.

- L-cysteinylglycine + Water -> L-cysteine + Glycine in the cytosol. Alanyl Aminopeptidase (Cys-Gly) (EC 3.4.11.1, 3.4.11.2, 3.4.11.23), encoded by 863767.5.peg.1411 or 863767.5.peg.1776.
- ATP + L-cysteine + L-glutamate(1-) -> ADP + gamma-L-Glutamyl-L-cysteine + proton + hydrogenphosphate in the cytosol. Gamma-Glutamylcysteine Synthetase (EC 6.3.2.2), encoded by 863767.5.peg.2801.
- ATP + gamma-L-Glutamyl-L-cysteine + Glycine -> ADP + Reduced glutathione + proton + hydrogenphosphate in the cytosol. Glutathione Synthetase (EC 6.3.2.3), encoded by 863767.5.peg.2801.
- 2 Reduced glutathione + Nicotinamide adenine dinucleotide phosphate <-> Oxidized glutathione + proton + Nicotinamide adenine dinucleotide phosphate - reduced in the cytosol. glutathione disulfide reductase, encoded by 863767.5.peg.1491 or 863767.5.peg.957.

Genes: 863767.5.peg.1411, 863767.5.peg.1776, 863767.5.peg.2801, 863767.5.peg.1491, 863767.5.peg.957

Subsystem: Glutathione metabolism